Starch and sucrose metabolism in Rickettsia prowazekii str. BuV67-CWPP
Subsystem of Path2Models BMID000000141318, a genome-scale metabolic model of Rickettsia prowazekii str. BuV67-CWPP. It holds 4 reactions and 2 genes.
The model assigns no subsystems; reactions are grouped by the KEGG pathway of their KEGG reaction, so a group may be only a fragment of its pathway. Arrows are two-way because the pipeline did not curate directions.

- H2O + cellobiose <-> 2 beta-D-glucose in the intracellular. cellobiose glucohydrolase (EC 3.2.1.21), encoded by MA1_03380.
- H2O + Cellulose <-> beta-D-glucose + Cellulose in the intracellular. 1,4-beta-D-Glucan glucohydrolase (EC 3.2.1.21), encoded by MA1_03380.
- H2O + D-glucoside <-> a primary alcohol + alpha-D-glucose in the intracellular. D-Glucoside glucohydrolase (EC 3.2.1.21), encoded by MA1_03380.
- H2O + UDP-D-glucose(2-) + 2 NAD(+) <-> 3 H(+) + 2 NADH(2-) + UDP-alpha-D-glucuronate(3-) in the intracellular. UDP-glucose:NAD+ 6-oxidoreductase (EC 1.1.1.22), encoded by MA1_03770.